One subsystem of YT_bin_6_pep (JianfengLiu1/Biohydrogen_GEMs_iMeta), a genome-scale metabolic model of an organism or community that the file does not name: 6 reactions and 6 genes.
The model file names no subsystems; reactions are grouped by the subsystem or pathway that their identifiers have in BiGG, VMH, KEGG or MetaCyc, so a group may be only a fragment of its pathway.

reaction | equation | compartment | EC | gene rule | PMID
Imidazoleglycerol phosphate dehydratase | D-erythro-1-(Imidazol-4-yl)glycerol 3-phosphate => H2O + 3-(Imidazol-4-yl)-2-oxopropyl phosphate | cytosol | 4.2.1.19 | YT_bin_6_GM000367 | -
Histidinol phosphate transaminase | L-Glutamate + 3-(Imidazol-4-yl)-2-oxopropyl phosphate <=> 2-Oxoglutarate + L-Histidinol phosphate | cytosol | 2.6.1.9 | YT_bin_6_GM000366 or YT_bin_6_GM000369 | -
Ornithine transacetylase | N2-Acetyl-L-ornithine + L-Glutamate <=> N-Acetyl-L-glutamate + L Ornithine | cytosol | 2.3.1.35 | YT_bin_6_GM001111 | -
Ornithine carbamoyltransferase | Carbamoyl phosphate + L Ornithine <=> L-Citrulline + H+ + Phosphate | cytosol | 2.1.3.3 | YT_bin_6_GM000950 | -
L methionine S oxide reductase  trdrd | L Methionine S oxide + Reduced thioredoxin => H2O + L-Methionine + Oxidized thioredoxin | cytosol | 1.8.4.13, 1.8.4.14 | YT_bin_6_GM000569 | -
L methionine S oxide reductase  H2O2 | Hydrogen peroxide + L-Methionine => H2O + L Methionine S oxide | cytosol | - | - | -

Subsystem: Amino acids and related molecules